# D-Amino acid metabolism - Staphylococcus aureus subsp. aureus FDAARGOS_5
KEGG pathway sauf00470
Organism: Staphylococcus aureus subsp. aureus FDAARGOS_5 (Prokaryotes > Bacteria > Bacilli > Staphylococcus)
The steps and any description are KEGG's general ones. This genome's genes are matched to them by orthology.
Class: Metabolism > Metabolism of other amino acids

Staphylopine biosynthesis, L-histidine => staphylopine (module M00949, complete in this genome):
1. L-Histidine <=> D-Histidine (R12313, EC 5.1.1.24). Catalysed by histidine racemase: X998_2454.
2. D-Histidine => (2S)-2-Amino-4-{[(1R)-1-carboxy-2-(1H-imidazol-4-yl)ethyl]amino}butanoate. S-Adenosyl-L-methionine + D-Histidine <=> (2S)-2-Amino-4-{[(1R)-1-carboxy-2-(1H-imidazol-4-yl)ethyl]amino}butanoate + 5'-Methylthioadenosine (R12341, EC 2.5.1.152). Catalysed by histidine 2-aminobutanoyltransferase: X998_2453.
3. (2S)-2-Amino-4-{[(1R)-1-carboxy-2-(1H-imidazol-4-yl)ethyl]amino}butanoate => Staphylopine. Staphylopine + NADP+ + H2O <=> (2S)-2-Amino-4-{[(1R)-1-carboxy-2-(1H-imidazol-4-yl)ethyl]amino}butanoate + Pyruvate + NADPH + H+ (R12237, EC 1.5.1.52). Catalysed by staphylopine/pseudopaline/yersinopine dehydrogenase: X998_2452.

Further reactions:
* D-Ornithine <=> 5-Amino-2-oxopentanoic acid. D-Ornithine + 2-Oxo acid <=> 5-Amino-2-oxopentanoic acid + D-Amino acid (R02459, EC 2.6.1.21). Catalysed by D-alanine transaminase: dat (X998_1765).
* D-Arginine <=> 5-Guanidino-2-oxopentanoate. D-Arginine + 2-Oxo acid <=> 5-Guanidino-2-oxopentanoate + D-Amino acid (R02924, EC 2.6.1.21). Catalysed by D-alanine transaminase: dat.
* L-Alanine <=> D-Alanine (R00401, EC 5.1.1.1). Catalysed by alanine racemase: X998_1406, alr (X998_2050).
* D-Alanine <=> Pyruvate. D-Alanine + 2-Oxoglutarate <=> Pyruvate + D-Glutamate (R01148, EC 2.6.1.21). Catalysed by D-alanine transaminase: dat.
* D-Alanine => D-Alanyl-D-alanine. ATP + 2 D-Alanine <=> ADP + Orthophosphate + D-Alanyl-D-alanine (R01150, EC 6.3.2.4). Catalysed by D-alanine-D-alanine ligase: X998_2062.
* D-Alanine <=> Pyruvate. D-Amino acid + Pyruvate <=> 2-Oxo acid + D-Alanine (R01344, EC 2.6.1.21). Catalysed by D-alanine transaminase: dat.
* D-Alanine => O-D-Alanyl-poly(ribitol phosphate). ATP + D-Alanine + Poly(ribitol phosphate) <=> AMP + Diphosphate + O-D-Alanyl-poly(ribitol phosphate) (R02718, EC 6.1.1.13). Catalysed by D-alanine--poly(phosphoribitol) ligase subunit 1: dltA (X998_0910); D-alanine--poly(phosphoribitol) ligase subunit 2: X998_0912.
* D-Glutamine => D-Glutamate. D-Glutamine + H2O <=> D-Glutamate + Ammonia (R01579, EC 3.5.1.2). Catalysed by phosphoribosylformylglycinamidine synthase subunit PurQ / glutaminase: X998_1067.
* D-Glutamate => UDP-N-acetylmuramoyl-L-alanyl-D-glutamate. ATP + UDP-N-acetylmuramoyl-L-alanine + D-Glutamate <=> ADP + Orthophosphate + UDP-N-acetylmuramoyl-L-alanyl-D-glutamate (R02783, EC 6.3.2.9). Catalysed by UDP-N-acetylmuramoylalanine--D-glutamate ligase: X998_1182.
* L-Glutamate <=> D-Glutamate (R00260, EC 5.1.1.3). Catalysed by glutamate racemase: X998_1147.
* L-Ornithine <=> D-Ornithine (R00672, EC 5.1.1.12). Catalysed by ornithine racemase: X998_2163.
* D-Phenylalanine <=> Phenylpyruvate. D-Phenylalanine + 2-Oxoglutarate <=> Phenylpyruvate + D-Glutamate (R01582, EC 2.6.1.21). Catalysed by D-alanine transaminase: dat.
* meso-2,6-Diaminoheptanedioate => L-Lysine. meso-2,6-Diaminoheptanedioate <=> L-Lysine + CO2 (R00451, EC 4.1.1.20). Catalysed by diaminopimelate decarboxylase: lysA (X998_1407).
* D-Lysine => 6-Amino-2-oxohexanoate. D-Lysine + 2-Oxo acid <=> 6-Amino-2-oxohexanoate + D-Amino acid (R02851, EC 2.6.1.21). Catalysed by D-alanine transaminase: dat.
* Pseudopaline + NADP+ + H2O <=> N-[(3S)-3-Amino-3-carboxypropyl]-L-histidine + 2-Oxoglutarate + NADPH + H+ (R13703). Catalysed by staphylopine/pseudopaline/yersinopine dehydrogenase: X998_2452.

Modules complete in this genome:
* Staphylopine biosynthesis, L-histidine => staphylopine (M00949)
